2702.343 (emmamglass/Gardnerella_Pangenome): Transport
Organism: Gardnerella vaginalis
43 reactions.
The model file names no subsystems; reactions are grouped by the subsystem or pathway that their identifiers have in BiGG, VMH, KEGG or MetaCyc, so a group may be only a fragment of its pathway.

- methymenaquinol 7 [extracellular] + 2 Co3+ [extracellular] ⇌ methylmenaquinone 7 [cytosol] + 2 H+ [cytosol] + 2 Co2+ [cytosol]. Co(III) Reductase: S. oneidensis, no gene assigned.
- H+ [extracellular] + Co2+ [extracellular] ⇌ H+ [cytosol] + Co2+ [cytosol]. cobalt (Co+2) transport out via proton antiport (periplasm), no gene assigned.
- Manganese(IV) oxide [extracellular] + 2 H+ [extracellular] + methymenaquinol 7 [extracellular] ⇌ 2 H2O [cytosol] + Mn2+ [cytosol] + methylmenaquinone 7 [cytosol]. Manganese oxide reductase, no gene assigned.
- Mn2+ [extracellular] + H+ [extracellular] ⇌ Mn2+ [cytosol] + H+ [cytosol]. manganese transport in via proton symport (EC 2.A.55.-.-), no gene assigned.
- Tetrathionate [extracellular] + methymenaquinol 7 [extracellular] ⇌ 2 H2S2O3 [cytosol] + methylmenaquinone 7 [cytosol]. Tetrathionate Reductase, no gene assigned.
- TPP [extracellular] ⇌ TPP [cytosol]. Mitochondrial thiamine pyrophosphate carrier 1, no gene assigned.
- Dethiobiotin [extracellular] ⇌ Dethiobiotin [cytosol]. Transport of dethiobiotin, mitochondrial, no gene assigned.
- O2 [extracellular] ⇌ O2 [cytosol]. Trans-Rxn0-474.Cp, no gene assigned.
- 4MOP [extracellular] ⇌ 4MOP [cytosol]. Transport of 4-methyl-2-oxopentanoate, mitochondrial, no gene assigned.
- Squalene 2,3-oxide [extracellular] ⇌ Squalene 2,3-oxide [cytosol]. Squalene-2,3-epoxide endoplamic reticular transport, no gene assigned.
- 4 Fe2+ [extracellular] + O2 [extracellular] + 4 H+ [extracellular] ⇌ 4 fe3 [cytosol] + 2 H2O [cytosol]. Ferric Iron Updtake (Oxidizing), Plasma Membrane, no gene assigned.
- 2 L-Histidine [extracellular] + 2 H+ [extracellular] ⇌ 2 H+ [cytosol] + 2 L-Histidine [cytosol]. Cotransport of L-histidine and H+, no gene assigned.
- Histidine [extracellular] + H+ [extracellular] ⇌ H+ [cytosol] + L-Histidine [cytosol]. rxn11327, no gene assigned.
- Mg [extracellular] + 2 H+ [extracellular] ⇌ 2 H+ [cytosol] + Mg [cytosol]. magnesium (Mg+2) transport in/out via proton antiport (periplasm), no gene assigned.
- FADH2 [extracellular] ⇌ FADH2 [cytosol]. Intracellular_FADH2_transport, no gene assigned.
- Ubiquinone-8 [extracellular] ⇌ Ubiquinone-8 [cytosol]. -, no gene assigned.
- D-fructose-6-phosphate [extracellular] + H+ [extracellular] ⇌ H+ [cytosol] + D-fructose-6-phosphate [cytosol]. D-Fructose 6-phosphate transport via proton symport, no gene assigned.
- D-fructose-6-phosphate [extracellular] + 2 Phosphate [extracellular] ⇌ 2 Phosphate [cytosol] + D-fructose-6-phosphate [cytosol]. Fructose-6-phosphate transport via phosphate antiport, no gene assigned.
- 10 NADH [cytosol] + 45 H+ [extracellular] + 10 Ubiquinone-8 [extracellular] ⇌ 10 Ubiquinol-8 [cytosol] + 10 NAD [cytosol] + 35 H+ [cytosol]. NADH dehydrogenase (ubiquinone-8 & 3.5 protons), no gene assigned.
- 3 H+ [extracellular] + 2 Na+ [extracellular] ⇌ 2 Na+ [cytosol] + 3 H+ [cytosol]. sodium proton antiporter (H:NA is 1.5) (periplasm), no gene assigned.
- 3 Phosphate [extracellular] + 3 ADP [cytosol] + 14 H+ [extracellular] ⇌ 3 H2O [cytosol] + 3 ATP [cytosol] + 11 H+ [cytosol]. Light_rxn_2, no gene assigned.
- K+ [extracellular] + 2 H+ [extracellular] ⇌ K+ [cytosol] + 2 H+ [cytosol]. electrogenic potassium:proton antiport, no gene assigned.
- Ca2+ [extracellular] + H+ [extracellular] ⇌ Ca2+ [cytosol] + H+ [cytosol]. calcium transport in/out via proton antiporter (EC 2.A.19.-.-), no gene assigned.
- 3MOP [extracellular] ⇌ 3MOP [cytosol]. 3Mop Reversible Trasport, no gene assigned.
- L-Lysine [extracellular] ⇌ L-Lysine [cytosol]. L-lysine transport via diffusion (extracellular to periplasm), no gene assigned.
- L-Proline [extracellular] + Na+ [extracellular] ⇌ L-Proline [cytosol] + Na+ [cytosol]. Na+/Proline-L Symporter, no gene assigned.
- L-Isoleucine [extracellular] + Na+ [extracellular] ⇌ L-Isoleucine [cytosol] + Na+ [cytosol]. L-Isoleucine Transport In Via Sodium Symport, no gene assigned.
- 2 L-Methionine [extracellular] + 2 H+ [extracellular] ⇌ 2 L-Methionine [cytosol] + 2 H+ [cytosol]. Cotransport of L-methionine and H+, no gene assigned.
- L-Tryptophan [extracellular] ⇌ L-Tryptophan [cytosol]. tryptophan uptake, no gene assigned.
- L-Tyrosine [extracellular] ⇌ L-Tyrosine [cytosol]. L-tyrosine transport via diffusion (extracellular to periplasm), no gene assigned.
- D-Glucose [extracellular] ⇌ D-Glucose [cytosol]. glucose transport via diffusion (extracellular to periplasm), no gene assigned.
- L-Asparagine [extracellular] + Na+ [extracellular] ⇌ L-Asparagine [cytosol] + Na+ [cytosol]. Asparagine/Na+ symporter, no gene assigned.
- L-Glutamate [extracellular] + L-Aspartate [extracellular] ⇌ L-Glutamate [cytosol] + L-Aspartate [cytosol]. aspartate-glutamate peroxisomal shuttle, no gene assigned.
- 2 H+ [extracellular] + 2 L-Cysteine [extracellular] ⇌ 2 H+ [cytosol] + 2 L-Cysteine [cytosol]. Cotransport of L-cysteine and H+, no gene assigned.
- L-Valine [extracellular] + Na+ [extracellular] ⇌ L-Valine [cytosol] + Na+ [cytosol]. L-Valine Transport In Via Sodium Symport, no gene assigned.
- 2 L-Phenylalanine [extracellular] + 2 H+ [extracellular] ⇌ 2 L-Phenylalanine [cytosol] + 2 H+ [cytosol]. Cotransport of L-phenylalanine and H+, no gene assigned.
- 2 Cl- [extracellular] + H+ [extracellular] ⇌ H+ [cytosol] + 2 Cl- [cytosol]. Chloride/Proton Antiport, no gene assigned.
- 2 H+ [extracellular] + 2 L-Leucine [extracellular] ⇌ 2 H+ [cytosol] + 2 L-Leucine [cytosol]. Cotransport of L-leucine and H+, no gene assigned.
- 2 L-Serine [extracellular] + 2 H+ [extracellular] ⇌ 2 L-Serine [cytosol] + 2 H+ [cytosol]. Cotransport of L-serine and H+, no gene assigned.
- L-Arginine [extracellular] + L-Glutamine [extracellular] ⇌ L-Arginine [cytosol] + L-Glutamine [cytosol]. sodium independent glutamine/arginine exchange, no gene assigned.
- 2 L-Alanine [extracellular] + 2 H+ [extracellular] ⇌ 2 L-Alanine [cytosol] + 2 H+ [cytosol]. Cotransport of L-alanine and H+, no gene assigned.
- 2 Glycine [extracellular] + 2 H+ [extracellular] ⇌ 2 Glycine [cytosol] + 2 H+ [cytosol]. Cotransport of L-glycine and H+, no gene assigned.
- L-Threonine [extracellular] + Na+ [extracellular] ⇌ L-Threonine [cytosol] + Na+ [cytosol]. L-threonine  via sodium symport (periplasm), no gene assigned.